Pathway: Metabolic pathways - Pseudomonas phenolilytica (part 6 of 8)
KEGG pathway pphn01100
Organism: Pseudomonas phenolilytica (Prokaryotes > Bacteria > other Gammaproteobacteria > Pseudomonas)
Derived from the reference map by orthology, which does not show that the pathway is active here.

Further reactions
- UDP-N-acetyl-alpha-D-glucosamine <=> UDP-2-acetamido-2,6-dideoxy-beta-L-arabino-hexos-4-ulose. UDP-N-acetyl-alpha-D-glucosamine <=> UDP-2-acetamido-2,6-dideoxy-beta-L-arabino-hexos-4-ulose + H2O (R09697, EC 4.2.1.115). Catalysed by UDP-N-acetylglucosamine 4,6-dehydratase: pseB (HU825_03185), pseB (HU825_12140).
- L-Threonine <=> 2-Oxobutanoate. L-Threonine <=> 2-Oxobutanoate + Ammonia (R00996, EC 4.3.1.19). Catalysed by threonine dehydratase: ilvA (HU825_06890).
- 7,8-Dihydroneopterin 3'-triphosphate <=> 6-Pyruvoyltetrahydropterin. 7,8-Dihydroneopterin 3'-triphosphate <=> 6-Pyruvoyltetrahydropterin + Triphosphate (R04286, EC 4.2.3.12). Catalysed by 6-pyruvoyltetrahydropterin/6-carboxytetrahydropterin synthase: queD.
- Ammonia <=> L-Glutamine. ATP + L-Glutamate + Ammonia <=> ADP + Orthophosphate + L-Glutamine (R00253, EC 6.3.1.2). Catalysed by glutamine synthetase: glnA (HU825_03520), HU825_04425, HU825_04435.
- Propanoyl-CoA <=> Propenoyl-CoA. Electron-transferring flavoprotein + Propanoyl-CoA <=> Reduced electron-transferring flavoprotein + Propenoyl-CoA (R04432, EC 1.3.8.1). Catalysed by butyryl-CoA dehydrogenase: HU825_12940.
- 3-Oxopropanoate <=> Acetyl-CoA. 3-Oxopropanoate + CoA + NAD+ <=> Acetyl-CoA + CO2 + NADH + H+ (R00705, EC 1.2.1.18, 1.2.1.27). Catalysed by malonate-semialdehyde dehydrogenase (acetylating) / methylmalonate-semialdehyde dehydrogenase: HU825_13605.
- 3-Oxopropanoate <=> Acetyl-CoA. 3-Oxopropanoate + CoA + NADP+ <=> Acetyl-CoA + CO2 + NADPH + H+ (R00706, EC 1.2.1.18). Catalysed by malonate-semialdehyde dehydrogenase (acetylating) / methylmalonate-semialdehyde dehydrogenase: HU825_13605.
- 2-Hydroxycyclohexane-1-carbonyl-CoA <=> 2-Oxocyclohexane-1-carbonyl-CoA. 2-Hydroxycyclohexane-1-carbonyl-CoA + NAD+ <=> 2-Oxocyclohexane-1-carbonyl-CoA + NADH + H+ (R05582, EC 1.1.1.-). Catalysed by 2-hydroxycyclohexanecarboxyl-CoA dehydrogenase: HU825_14560.
- Acetoacetate <=> (R)-3-Hydroxybutanoate. (R)-3-Hydroxybutanoate + NAD+ <=> Acetoacetate + NADH + H+ (R01361, EC 1.1.1.30). Catalysed by 3-hydroxybutyrate dehydrogenase: HU825_01965.
- N2-Succinyl-L-ornithine <=> N-Succinyl-L-glutamate 5-semialdehyde. N2-Succinyl-L-ornithine + 2-Oxoglutarate <=> N-Succinyl-L-glutamate 5-semialdehyde + L-Glutamate (R04217, EC 2.6.1.81). Catalysed by succinylornithine aminotransferase: HU825_16600.
- L-Serine <=> Pyruvate. L-Serine <=> Pyruvate + Ammonia (R00220, EC 4.3.1.17, 4.3.1.19). Catalysed by L-serine dehydratase: HU825_13100; threonine dehydratase: ilvA.
- 8-Amino-7-(carboxyamino)nonanoate <=> Dethiobiotin. 8-Amino-7-(carboxyamino)nonanoate + ATP <=> Dethiobiotin + ADP + Orthophosphate (R12934, EC 6.3.3.3). Catalysed by dethiobiotin synthetase: bioD.
- CDP-4-dehydro-6-deoxy-D-glucose <=> CDP-4-dehydro-3,6-dideoxy-D-glucose. CDP-4-dehydro-3,6-dideoxy-D-glucose + NAD+ + H2O <=> CDP-4-dehydro-6-deoxy-D-glucose + NADH + H+ (R03391, EC 1.17.1.1). Catalysed by CDP-4-dehydro-6-deoxyglucose reductase, E3: HU825_07305.
- CDP-4-dehydro-6-deoxy-D-glucose <=> CDP-4-dehydro-3,6-dideoxy-D-glucose. CDP-4-dehydro-3,6-dideoxy-D-glucose + NADP+ + H2O <=> CDP-4-dehydro-6-deoxy-D-glucose + NADPH + H+ (R03392, EC 1.17.1.1). Catalysed by CDP-4-dehydro-6-deoxyglucose reductase, E3: HU825_07305.
- L-Histidine <=> Hercynine. L-Histidine + 3 S-Adenosyl-L-methionine + H+ <=> Hercynine + 3 S-Adenosyl-L-homocysteine (R01169, EC 2.1.1.44). Catalysed by L-histidine Nalpha-methyltransferase: egtD (HU825_11910).
- 1D-myo-Inositol 3-phosphate <=> myo-Inositol. 1D-myo-Inositol 3-phosphate + H2O <=> myo-Inositol + Orthophosphate (R01187, EC 3.1.3.25). Catalysed by myo-inositol-1(or 4)-monophosphatase: HU825_11180, HU825_12675.
- gamma-L-Glutamylputrescine <=> gamma-Glutamyl-gamma-aminobutyraldehyde. gamma-L-Glutamylputrescine + H2O + Oxygen <=> gamma-Glutamyl-gamma-aminobutyraldehyde + Ammonia + Hydrogen peroxide (R07415, EC 1.4.3.-). Catalysed by gamma-glutamylputrescine oxidase: HU825_07020, HU825_15960.
- (S)-Malate <=> Pyruvate + CO2. (S)-Malate + NADP+ <=> Pyruvate + CO2 + NADPH + H+ (R00216, EC 1.1.1.40). Catalysed by malate dehydrogenase (oxaloacetate-decarboxylating)(NADP+): HU825_07335.
- UDP-alpha-D-galactose <=> UDP-glucose. UDP-glucose <=> UDP-alpha-D-galactose (R00291, EC 5.1.3.2). Catalysed by UDP-glucose 4-epimerase: HU825_07980.
- sn-Glycerol 3-phosphate <=> 1-Acyl-sn-glycerol 3-phosphate. sn-Glycerol 3-phosphate + Acyl-CoA <=> 1-Acyl-sn-glycerol 3-phosphate + CoA (R00851, EC 2.3.1.15). Catalysed by glycerol-3-phosphate O-acyltransferase: plsB (HU825_17020).
- 1-Acyl-sn-glycerol 3-phosphate <=> Phosphatidate. Phosphatidate + CoA <=> 1-Acyl-sn-glycerol 3-phosphate + Acyl-CoA (R02241, EC 2.3.1.51). Catalysed by 1-acyl-sn-glycerol-3-phosphate acyltransferase: HU825_05205.
- (S)-1-Pyrroline-5-carboxylate <=> L-Proline. L-Proline + NAD+ <=> (S)-1-Pyrroline-5-carboxylate + NADH + H+ (R01248, EC 1.5.1.2). Catalysed by pyrroline-5-carboxylate reductase: HU825_06540.
- Prephenate <=> 3-(4-Hydroxyphenyl)pyruvate. Prephenate + NAD+ <=> 3-(4-Hydroxyphenyl)pyruvate + CO2 + NADH + H+ (R01728, EC 1.3.1.12). Catalysed by cyclohexadieny/prephenate dehydrogenase / 3-phosphoshikimate 1-carboxyvinyltransferase: HU825_13920.
- 4-Aminobutanoate <=> Succinate semialdehyde. 4-Aminobutanoate + 2-Oxoglutarate <=> Succinate semialdehyde + L-Glutamate (R01648, EC 2.6.1.19). Catalysed by 5-aminovalerate/4-aminobutyrate aminotransferase: gabT.
- Succinate semialdehyde <=> Succinate. Succinate semialdehyde + NAD+ + H2O <=> Succinate + NADH + H+ (R00713, EC 1.2.1.16). Catalysed by succinate-semialdehyde dehydrogenase / glutarate-semialdehyde dehydrogenase: gabD.
- Succinate semialdehyde <=> Succinate. Succinate semialdehyde + NADP+ + H2O <=> Succinate + NADPH + H+ (R00714, EC 1.2.1.16, 1.2.1.79). Catalysed by succinate-semialdehyde dehydrogenase / glutarate-semialdehyde dehydrogenase: gabD.
- Siroheme <=> 12,18-Didecarboxysiroheme. Siroheme <=> 12,18-Didecarboxysiroheme + 2 CO2 (R12000, EC 4.1.1.111). Catalysed by siroheme decarboxylase: HU825_09005, HU825_09010, HU825_09015, HU825_09020.
- L-Arogenate <=> L-Phenylalanine. L-Arogenate <=> L-Phenylalanine + H2O + CO2 (R00691, EC 4.2.1.51). Catalysed by chorismate mutase / prephenate dehydratase: pheA.
- L-Ornithine <=> Putrescine. L-Ornithine <=> Putrescine + CO2 (R00670, EC 4.1.1.17). Catalysed by ornithine decarboxylase: HU825_08700.
- Nitrite <=> Ammonia. Ammonia + 3 NADP+ + 2 H2O <=> Nitrite + 3 NADPH + 3 H+ (R00789, EC 1.7.1.4). Catalysed by nitrite reductase [NAD(P)H] small subunit: nirD; nitrite reductase [NAD(P)H] large subunit: HU825_16135.
- Thiosulfate <=> Tetrathionate. 2 Thiosulfate + 2 Ferricytochrome c <=> Tetrathionate + 2 Ferrocytochrome c (R00029, EC 1.8.2.2). Catalysed by thiosulfate dehydrogenase: HU825_10800.
- Hexadecanoic acid <=> Palmitoyl-CoA. ATP + Hexadecanoic acid + CoA <=> AMP + Palmitoyl-CoA + Diphosphate (R01280, EC 6.2.1.3). Catalysed by long-chain-fatty-acid---CoA ligase: HU825_08280, HU825_10530, HU825_10535.
- Ubiquinone + NADH + H+ => Ubiquinol + NAD+. Ubiquinone + NADH + H+ + 4 H+ <=> Ubiquinol + NAD+ + 4 H+ (R11945, EC 7.1.1.2). Catalysed by NADH-quinone oxidoreductase subunit A: HU825_16155; NADH-quinone oxidoreductase subunit B: HU825_16160; NADH-quinone oxidoreductase subunit E: nuoE (HU825_16170); NADH-quinone oxidoreductase subunit F: nuoF (HU825_16175); NADH-quinone oxidoreductase subunit G: nuoG (HU825_16180); NADH-quinone oxidoreductase subunit H: nuoH (HU825_16185); NADH-quinone oxidoreductase subunit I: nuoI (HU825_16190); NADH-quinone oxidoreductase subunit J: nuoJ (HU825_16195); NADH-quinone oxidoreductase subunit K: nuoK (HU825_16200); NADH-quinone oxidoreductase subunit L: nuoL (HU825_16205); NADH-quinone oxidoreductase subunit M: nuoM (HU825_16210); NADH-quinone oxidoreductase subunit N: nuoN (HU825_16215); NADH-quinone oxidoreductase subunit C/D: nuoC (HU825_16165).
- D-Ribose 5-phosphate <=> 5-Phospho-alpha-D-ribose 1-diphosphate. ATP + D-Ribose 5-phosphate <=> AMP + 5-Phospho-alpha-D-ribose 1-diphosphate (R01049, EC 2.7.6.1). Catalysed by ribose-phosphate pyrophosphokinase: HU825_01140, HU825_01975.
- Thiosulfate <=> Sulfate. Thiosulfate + 5 H2O + 8 Ferricytochrome c <=> 2 Sulfate + 8 Ferrocytochrome c + 10 H+ (R10151). Catalysed by sulfur-oxidizing protein SoxY: HU825_15590.
- 2-Oxoadipate <=> Glutaryl-CoA. 2-Oxoadipate + CoA + NAD+ <=> Glutaryl-CoA + CO2 + NADH + H+ (R01933, EC 1.2.1.-). Catalysed by dihydrolipoyl dehydrogenase: lpdA; 2-oxoglutarate dehydrogenase E2 component (dihydrolipoamide succinyltransferase): odhB.
- 3-Dehydroshikimate <=> 3,4-Dihydroxybenzoate. 3-Dehydroshikimate <=> 3,4-Dihydroxybenzoate + H2O (R01627, EC 4.2.1.118). Catalysed by 3-dehydroshikimate dehydratase: HU825_06155.
- Malonyl-[acyl-carrier protein] + Hexadecanoyl-[acp] <=> 3-Oxostearoyl-[acp]. Hexadecanoyl-[acp] + Malonyl-[acyl-carrier protein] <=> 3-Oxostearoyl-[acp] + Acyl-carrier protein + CO2 (R07762, EC 2.3.1.179, 2.3.1.41). Catalysed by 3-oxoacyl-[acyl-carrier-protein] synthase I: fabB; 3-oxoacyl-[acyl-carrier-protein] synthase II: fabF.
- 3-Oxostearoyl-[acp] <=> (3R)-3-Hydroxyoctadecanoyl-[acyl-carrier protein]. 3-Oxostearoyl-[acp] + NADPH + H+ <=> (3R)-3-Hydroxyoctadecanoyl-[acyl-carrier protein] + NADP+ (R07763, EC 1.1.1.100). Catalysed by 3-oxoacyl-[acyl-carrier protein] reductase: HU825_00940, HU825_14460, fabG.
- (3R)-3-Hydroxyoctadecanoyl-[acyl-carrier protein] <=> (2E)-Octadecenoyl-[acp]. (3R)-3-Hydroxyoctadecanoyl-[acyl-carrier protein] <=> (2E)-Octadecenoyl-[acp] + H2O (R07764, EC 2.3.1.-, 4.2.1.-). Catalysed by 3-hydroxyacyl-[acyl-carrier-protein] dehydratase: fabZ.
- (2E)-Octadecenoyl-[acp] <=> Octadecanoyl-[acyl-carrier protein]. (2E)-Octadecenoyl-[acp] + NADH + H+ <=> Octadecanoyl-[acyl-carrier protein] + NAD+ (R07765, EC 1.3.1.9). Catalysed by enoyl-[acyl-carrier protein] reductase I: HU825_15480.
- Retinol <=> Retinal. Retinol + NAD+ <=> Retinal + NADH + H+ (R02124, EC 1.1.1.1). Catalysed by S-(hydroxymethyl)glutathione dehydrogenase / alcohol dehydrogenase: HU825_12565; alcohol dehydrogenase, propanol-preferring: HU825_04730, adhP (HU825_08145).
- CoA <=> Acyl-carrier protein. CoA + Apo-[acyl-carrier protein] <=> Adenosine 3',5'-bisphosphate + Acyl-carrier protein (R01625, EC 2.7.8.7). Catalysed by enterobactin synthetase component D / holo-[acyl-carrier protein] synthase: HU825_16805.
- Acyl-carrier protein <=> Pantetheine 4'-phosphate. Acyl-carrier protein + H2O <=> Pantetheine 4'-phosphate + Apo-[acyl-carrier protein] (R01623, EC 3.1.4.14). Catalysed by acyl carrier protein phosphodiesterase: HU825_09695.
- Pantetheine 4'-phosphate <=> Dephospho-CoA. Dephospho-CoA + H2O <=> Pantetheine 4'-phosphate + AMP (R03036, EC 3.6.1.9). Catalysed by nucleoside triphosphate diphosphatase: mazG (HU825_18315).
- Acetoacetyl-CoA <=> Acetoacetate. Succinyl-CoA + Acetoacetate <=> Succinate + Acetoacetyl-CoA (R00410, EC 2.8.3.5). Catalysed by 3-oxoacid CoA-transferase subunit A: HU825_01185; 3-oxoacid CoA-transferase subunit B: HU825_01190.
- (S)-3-Hydroxybutanoyl-CoA <=> (R)-3-Hydroxybutanoyl-CoA (R03276, EC 5.1.2.3). Catalysed by 3-hydroxyacyl-CoA dehydrogenase / enoyl-CoA hydratase / 3-hydroxybutyryl-CoA epimerase / enoyl-CoA isomerase: fadB.
- 3-Oxopropanoate <=> beta-Alanine. L-Alanine + 3-Oxopropanoate <=> Pyruvate + beta-Alanine (R00907, EC 2.6.1.18). Catalysed by beta-alanine--pyruvate transaminase: HU825_04510.
- Propanoyl-CoA <=> Propanoyl phosphate. Propanoyl-CoA + Orthophosphate <=> Propanoyl phosphate + CoA (R00921, EC 2.3.1.8). Catalysed by phosphate acetyltransferase: pta.
- Propanoyl-CoA <=> 2-Methylacetoacetyl-CoA. Propanoyl-CoA + Acetyl-CoA <=> CoA + 2-Methylacetoacetyl-CoA (R00927, EC 2.3.1.16). Catalysed by acetyl-CoA acyltransferase: fadA, HU825_16795.
- Fumarate <=> L-Aspartate. L-Aspartate <=> Fumarate + Ammonia (R00490, EC 4.3.1.1). Catalysed by aspartate ammonia-lyase: HU825_06180.
- L-Glutamate <=> L-Glutamine. L-Glutamine + H2O <=> L-Glutamate + Ammonia (R00256, EC 6.3.5.5). Catalysed by carbamoyl-phosphate synthase large subunit: carB; carbamoyl-phosphate synthase small subunit: carA.
- 2-Oxoglutaramate <=> 2-Oxoglutarate. 2-Oxoglutaramate + H2O <=> 2-Oxoglutarate + Ammonia (R00269, EC 3.5.1.3). Catalysed by omega-amidase: HU825_11285.
- L-Glutamate <=> D-Glutamate (R00260, EC 5.1.1.3). Catalysed by glutamate racemase: HU825_01090.
- 2-Oxoglutarate <=> L-Glutamate. 2 L-Glutamate + NADP+ <=> L-Glutamine + 2-Oxoglutarate + NADPH + H+ (R00114, EC 1.4.1.13). Catalysed by glutamate synthase (NADPH) large chain: gltB; glutamate synthase (NADPH) small chain: HU825_07390.
- L-Glutamate <=> (S)-1-Pyrroline-5-carboxylate. (S)-1-Pyrroline-5-carboxylate + NAD+ + 2 H2O <=> L-Glutamate + NADH + H+ (R00707, EC 1.2.1.88). Catalysed by RHH-type transcriptional regulator, proline utilization regulon repressor / proline dehydrogenase / delta 1-pyrroline-5-carboxylate dehydrogenase: putA.
- 2-Oxoglutarate <=> L-Glutamate. L-Glutamate + NAD+ + H2O <=> 2-Oxoglutarate + Ammonia + NADH + H+ (R00243, EC 1.4.1.2). Catalysed by glutamate dehydrogenase: HU825_16070.
- Glyoxylate <=> 2-Hydroxy-3-oxopropanoate. 2 Glyoxylate <=> 2-Hydroxy-3-oxopropanoate + CO2 (R00013, EC 4.1.1.47). Catalysed by tartronate-semialdehyde synthase: gcl (HU825_00790).
- (4R)-4-Hydroxy-2-oxoglutarate <=> L-erythro-4-Hydroxyglutamate. L-erythro-4-Hydroxyglutamate + 2-Oxoglutarate <=> (4R)-4-Hydroxy-2-oxoglutarate + L-Glutamate (R05052, EC 2.6.1.1). Catalysed by aspartate aminotransferase: HU825_08845.
- L-erythro-4-Hydroxyglutamate <=> L-1-Pyrroline-3-hydroxy-5-carboxylate. L-1-Pyrroline-3-hydroxy-5-carboxylate + NAD+ + 2 H2O <=> L-erythro-4-Hydroxyglutamate + NADH + H+ (R04444, EC 1.2.1.88). Catalysed by RHH-type transcriptional regulator, proline utilization regulon repressor / proline dehydrogenase / delta 1-pyrroline-5-carboxylate dehydrogenase: putA.
- L-erythro-4-Hydroxyglutamate <=> L-1-Pyrroline-3-hydroxy-5-carboxylate. L-1-Pyrroline-3-hydroxy-5-carboxylate + NADP+ + 2 H2O <=> L-erythro-4-Hydroxyglutamate + NADPH + H+ (R04445, EC 1.2.1.88). Catalysed by RHH-type transcriptional regulator, proline utilization regulon repressor / proline dehydrogenase / delta 1-pyrroline-5-carboxylate dehydrogenase: putA.
- L-erythro-4-Hydroxyglutamate <=> L-4-Hydroxyglutamate semialdehyde. L-erythro-4-Hydroxyglutamate + NADH + H+ <=> L-4-Hydroxyglutamate semialdehyde + NAD+ + H2O (R05051, EC 1.2.1.88). Catalysed by RHH-type transcriptional regulator, proline utilization regulon repressor / proline dehydrogenase / delta 1-pyrroline-5-carboxylate dehydrogenase: putA.
- Glyoxylate <=> Glycolate. Glycolate + Acceptor <=> Glyoxylate + Reduced acceptor (R00476, EC 1.1.99.14). Catalysed by glycolate dehydrogenase FAD-linked subunit: glcD; glycolate dehydrogenase FAD-binding subunit: glcE; glycolate dehydrogenase iron-sulfur subunit: glcF.
- Hydroxypyruvate <=> 2-Hydroxy-3-oxopropanoate (R01394, EC 5.3.1.22). Catalysed by hydroxypyruvate isomerase: hyi (HU825_00795), HU825_10485.
- Glycine <=> L-Threonine. L-Threonine <=> Glycine + Acetaldehyde (R00751, EC 4.1.2.48). Catalysed by threonine aldolase: HU825_15790.
- Ammonia <=> Hydroxylamine. Ammonia + NAD+ + H2O <=> Hydroxylamine + NADH + H+ (R00143, EC 1.7.99.1). Catalysed by nitrite reductase (NO-forming) / hydroxylamine reductase: HU825_08985.
- Oxaloacetate <=> Pyruvate. Oxaloacetate <=> Pyruvate + CO2 (R00217, EC 4.1.1.112). Catalysed by oxaloacetate decarboxylase: HU825_02585.
- Pyruvate <=> (S)-Lactate. (S)-Lactate + 2 Ferricytochrome c <=> Pyruvate + 2 Ferrocytochrome c + 2 H+ (R00196, EC 1.1.2.3). Catalysed by L-lactate dehydrogenase (cytochrome): HU825_17025.
- Acetate <=> Acetyl adenylate. ATP + Acetate <=> Diphosphate + Acetyl adenylate (R00316, EC 6.2.1.1). Catalysed by acetyl-CoA synthetase: acs.
- Acetyl adenylate <=> Acetyl-CoA. Acetyl adenylate + CoA <=> AMP + Acetyl-CoA (R00236, EC 6.2.1.1). Catalysed by acetyl-CoA synthetase: acs.
- Acetaldehyde <=> Acetate. Acetaldehyde + NADP+ + H2O <=> Acetate + NADPH + H+ (R00711, EC 1.2.1.-). Catalysed by aldehyde dehydrogenase: HU825_02425, HU825_12275, HU825_14960.
- Methylphosphonate <=> alpha-D-Ribose 1-methylphosphonate 5-triphosphate. ATP + Methylphosphonate <=> alpha-D-Ribose 1-methylphosphonate 5-triphosphate + Adenine (R10185, EC 2.7.8.37). Catalysed by alpha-D-ribose 1-methylphosphonate 5-triphosphate synthase subunit PhnL: phnL (HU825_04645); alpha-D-ribose 1-methylphosphonate 5-triphosphate synthase subunit PhnI: HU825_04630; alpha-D-ribose 1-methylphosphonate 5-triphosphate synthase subunit PhnH: phnH (HU825_04625); alpha-D-ribose 1-methylphosphonate 5-triphosphate synthase subunit PhnG: phnG (HU825_04620).
- alpha-D-Ribose 1-methylphosphonate 5-triphosphate <=> alpha-D-Ribose 1-methylphosphonate 5-phosphate. alpha-D-Ribose 1-methylphosphonate 5-triphosphate + H2O <=> alpha-D-Ribose 1-methylphosphonate 5-phosphate + Diphosphate (R10186, EC 3.6.1.63). Catalysed by alpha-D-ribose 1-methylphosphonate 5-triphosphate diphosphatase: HU825_04650.
- alpha-D-Ribose 1-methylphosphonate 5-phosphate <=> alpha-D-Ribose 1,2-cyclic phosphate 5-phosphate. alpha-D-Ribose 1-methylphosphonate 5-phosphate + S-Adenosyl-L-methionine + Reduced acceptor <=> alpha-D-Ribose 1,2-cyclic phosphate 5-phosphate + Methane + L-Methionine + 5'-Deoxyadenosine + Acceptor (R10204, EC 4.7.1.1). Catalysed by alpha-D-ribose 1-methylphosphonate 5-phosphate C-P lyase: HU825_04635.
- alpha-D-Ribose 1,2-cyclic phosphate 5-phosphate <=> D-Ribose 1,5-bisphosphate. alpha-D-Ribose 1,2-cyclic phosphate 5-phosphate + H2O <=> D-Ribose 1,5-bisphosphate (R10205, EC 3.1.4.55). Catalysed by phosphoribosyl 1,2-cyclic phosphate phosphodiesterase: phnP (HU825_04660).
- D-Ribose 1,5-bisphosphate <=> 5-Phospho-alpha-D-ribose 1-diphosphate. D-Ribose 1,5-bisphosphate + ATP <=> 5-Phospho-alpha-D-ribose 1-diphosphate + ADP (R06836, EC 2.7.4.23). Catalysed by ribose 1,5-bisphosphokinase: phnN (HU825_04655).
- Pyruvate <=> Acetyl-CoA. Pyruvate + CoA + NAD+ <=> Acetyl-CoA + CO2 + NADH + H+ (R00209, EC 1.2.1.104). Catalysed by pyruvate dehydrogenase E1 component: aceE (HU825_03245); dihydrolipoyl dehydrogenase: lpdA; pyruvate dehydrogenase E2 component (dihydrolipoyllysine-residue acetyltransferase): aceF (HU825_03250).
- Pyruvate <=> (R)-Lactate. (R)-Lactate + Acceptor <=> Pyruvate + Reduced acceptor (R00297, EC 1.1.99.6). Catalysed by D-lactate dehydrogenase: HU825_01760.
- L-Cysteate <=> 3-Sulfopyruvate. L-Cysteate + 2-Oxoglutarate <=> 3-Sulfopyruvate + L-Glutamate (R02433, EC 2.6.1.1). Catalysed by aspartate aminotransferase: HU825_08845.
- D-Alanine <=> D-Alanyl-D-alanine. ATP + 2 D-Alanine <=> ADP + Orthophosphate + D-Alanyl-D-alanine (R01150, EC 6.3.2.4). Catalysed by D-alanine-D-alanine ligase: HU825_09455.
- Pyruvate <=> Mercaptopyruvate. Mercaptopyruvate + Thioredoxin <=> Hydrogen sulfide + Pyruvate + Thioredoxin disulfide (R03105, EC 2.8.1.2). Catalysed by thiosulfate/3-mercaptopyruvate sulfurtransferase: HU825_00185, HU825_02840.
- 3-Sulfinylpyruvate <=> 3-Sulfino-L-alanine. 3-Sulfino-L-alanine + 2-Oxoglutarate <=> 3-Sulfinylpyruvate + L-Glutamate (R02619, EC 2.6.1.1). Catalysed by aspartate aminotransferase: HU825_08845.
- L-Cysteine + [Enzyme]-cysteine <=> [Enzyme]-S-sulfanylcysteine. [Enzyme]-cysteine + L-Cysteine <=> [Enzyme]-S-sulfanylcysteine + L-Alanine (R07460, EC 2.8.1.7). Catalysed by cysteine desulfurase: HU825_11200.
- Sulfoacetaldehyde <=> 2-Hydroxyethanesulfonate. Sulfoacetaldehyde + NADPH + H+ <=> 2-Hydroxyethanesulfonate + NADP+ (R02600, EC 1.1.1.313). Catalysed by sulfoacetaldehyde reductase: HU825_04595.
- Mercaptopyruvate <=> L-Cysteine. L-Cysteine + 2-Oxoglutarate <=> Mercaptopyruvate + Glutamate (R00896, EC 2.6.1.1). Catalysed by aspartate aminotransferase: HU825_08845.
- Phosphoenolpyruvate <=> Pyruvate. Nucleoside triphosphate + Pyruvate <=> NDP + Phosphoenolpyruvate (R02320, EC 2.7.1.40). Catalysed by pyruvate kinase: pyk.
- Oxaloacetate <=> L-Aspartate. L-Aspartate + H2O + Oxygen <=> Oxaloacetate + Ammonia + Hydrogen peroxide (R00357, EC 1.4.3.16). Catalysed by L-aspartate oxidase: nadB.
- Glyoxylate <=> Glycolate. Glycolate + NAD+ <=> Glyoxylate + NADH + H+ (R00717, EC 1.1.1.29). Catalysed by glycerate dehydrogenase: HU825_09590.
- 2-Oxoglutarate <=> Succinyl-CoA. 2-Oxoglutarate + CoA + NAD+ <=> Succinyl-CoA + CO2 + NADH + H+ (R08549, EC 1.2.1.105). Catalysed by 2-oxoglutarate dehydrogenase E1 component: HU825_13530; dihydrolipoyl dehydrogenase: lpdA; 2-oxoglutarate dehydrogenase E2 component (dihydrolipoamide succinyltransferase): odhB.
- (3S)-Citramalyl-CoA <=> Itaconyl-CoA. (3S)-Citramalyl-CoA <=> Itaconyl-CoA + H2O (R02491, EC 4.2.1.56). Catalysed by itaconyl-CoA hydratase / mesaconyl-C4 CoA hydratase: HU825_16730.
- (3S)-Citramalyl-CoA <=> (S)-2-Methylmalate. Succinyl-CoA + (S)-2-Methylmalate <=> Succinate + (3S)-Citramalyl-CoA (R03154, EC 2.8.3.22). Catalysed by itaconate CoA-transferase: HU825_16710.
- 5'-Methylthioadenosine <=> 5'-S-Methyl-5'-thioinosine. 5'-Methylthioadenosine + H2O <=> 5'-S-Methyl-5'-thioinosine + Ammonia (R09660, EC 3.5.4.31). Catalysed by 5-methylthioadenosine/S-adenosylhomocysteine deaminase: HU825_12705.
- 5'-S-Methyl-5'-thioinosine <=> S-Methyl-5-thio-D-ribose 1-phosphate. 5'-S-Methyl-5'-thioinosine + Orthophosphate <=> Hypoxanthine + S-Methyl-5-thio-D-ribose 1-phosphate (R09668, EC 2.4.2.44). Catalysed by 5'-methylthioinosine phosphorylase: HU825_13025.
- 2-Hydroxy-6-oxoocta-2,4,7-trienoate <=> 3-Vinylcatechol. 3-Vinylcatechol + Oxygen <=> 2-Hydroxy-6-oxoocta-2,4,7-trienoate (R05404, EC 1.13.11.2). Catalysed by catechol 2,3-dioxygenase: HU825_05025.
- 2-Methylpropanoyl-CoA <=> 2-Methylprop-2-enoyl-CoA. 2-Methylpropanoyl-CoA + Acceptor <=> 2-Methylprop-2-enoyl-CoA + Reduced acceptor (R02661, EC 1.3.8.1, 1.3.8.7). Catalysed by butyryl-CoA dehydrogenase: HU825_12940; acyl-CoA dehydrogenase: HU825_08885, HU825_14060, HU825_16725.
- 2-Methylprop-2-enoyl-CoA <=> (S)-3-Hydroxyisobutyryl-CoA. 2-Methylprop-2-enoyl-CoA + H2O <=> (S)-3-Hydroxyisobutyryl-CoA (R04224, EC 4.2.1.17). Catalysed by enoyl-CoA hydratase: HU825_13600, HU825_14675; 3-hydroxyacyl-CoA dehydrogenase / enoyl-CoA hydratase / 3-hydroxybutyryl-CoA epimerase / enoyl-CoA isomerase: fadB.
- (S)-3-Hydroxyisobutyrate <=> (S)-Methylmalonate semialdehyde. (S)-3-Hydroxyisobutyrate + NAD+ <=> (S)-Methylmalonate semialdehyde + NADH + H+ (R05066, EC 1.1.1.31). Catalysed by 3-hydroxyisobutyrate dehydrogenase: mmsB (HU825_13595).
- (S)-Methylmalonate semialdehyde <=> Propanoyl-CoA. (S)-Methylmalonate semialdehyde + CoA + NAD+ <=> Propanoyl-CoA + CO2 + NADH + H+ (R00935, EC 1.2.1.27). Catalysed by malonate-semialdehyde dehydrogenase (acetylating) / methylmalonate-semialdehyde dehydrogenase: HU825_13605.
- (S)-Methylmalonate semialdehyde <=> L-3-Aminoisobutanoate. L-Alanine + (S)-Methylmalonate semialdehyde <=> Pyruvate + L-3-Aminoisobutanoate (R04187, EC 2.6.1.18). Catalysed by beta-alanine--pyruvate transaminase: HU825_04510.
- D-Phenylalanine <=> Phenylpyruvate. D-Phenylalanine + H2O + Quinone <=> Phenylpyruvate + Ammonia + Hydroquinone (R01374, EC 1.4.5.1). Catalysed by D-amino-acid dehydrogenase: HU825_07030.
- Phenylpyruvate <=> 2-Hydroxyphenylacetate. Phenylpyruvate + Oxygen <=> 2-Hydroxyphenylacetate + CO2 (R01372, EC 1.13.11.27). Catalysed by 4-hydroxyphenylpyruvate dioxygenase: hppD.
- L-Phenylalanine <=> L-Tyrosine. Tetrahydrobiopterin + L-Phenylalanine + Oxygen <=> Dihydrobiopterin + L-Tyrosine + H2O (R01795, EC 1.14.16.1). Catalysed by phenylalanine-4-hydroxylase: HU825_08855.
- Mandelonitrile <=> Prunasin. Prunasin + H2O <=> Mandelonitrile + D-Glucose (R02558, EC 3.2.1.21). Catalysed by beta-glucosidase: bglX (HU825_17140).
- Prunasin <=> Amygdalin. Prunasin + D-Glucose <=> Amygdalin + H2O (R02985, EC 3.2.1.21). Catalysed by beta-glucosidase: bglX.
- Quercetin <=> Isoquercitrin. Isoquercitrin + H2O <=> Quercetin + beta-D-Glucose (R13065, EC 3.2.1.21). Catalysed by beta-glucosidase: bglX.
- Itaconate <=> Itaconyl-CoA. ATP + Itaconate + CoA <=> ADP + Orthophosphate + Itaconyl-CoA (R02404, EC 6.2.1.5). Catalysed by succinyl-CoA synthetase alpha subunit: sucD; succinyl-CoA synthetase beta subunit: sucC.
- Itaconate <=> Itaconyl-CoA. Succinyl-CoA + Itaconate <=> Succinate + Itaconyl-CoA (R02407, EC 2.8.3.-). Catalysed by itaconate CoA-transferase: HU825_16710.
- GTP <=> GMP. GTP + H2O <=> GMP + Diphosphate (R00426, EC 3.6.1.9). Catalysed by nucleoside triphosphate diphosphatase: mazG.
- GTP <=> Guanosine 3'-diphosphate 5'-triphosphate. ATP + GTP <=> AMP + Guanosine 3'-diphosphate 5'-triphosphate (R00429, EC 2.7.6.5). Catalysed by GTP pyrophosphokinase: relA (HU825_18320); GTP diphosphokinase / guanosine-3',5'-bis(diphosphate) 3'-diphosphatase: spoT (HU825_02930).
- Guanosine 3'-diphosphate 5'-triphosphate <=> Guanosine 3',5'-bis(diphosphate). Guanosine 3'-diphosphate 5'-triphosphate + H2O <=> Guanosine 3',5'-bis(diphosphate) + Orthophosphate (R03409, EC 3.6.1.11, 3.6.1.40). Catalysed by exopolyphosphatase / guanosine-5'-triphosphate,3'-diphosphate pyrophosphatase: ppx (HU825_07285).
- Guanosine 3',5'-bis(diphosphate) <=> GDP. Guanosine 3',5'-bis(diphosphate) + H2O <=> GDP + Diphosphate (R00336, EC 3.1.7.2). Catalysed by GTP diphosphokinase / guanosine-3',5'-bis(diphosphate) 3'-diphosphatase: spoT.
- GDP <=> GTP. GTP + Pyruvate <=> GDP + Phosphoenolpyruvate (R00430, EC 2.7.1.40). Catalysed by pyruvate kinase: pyk.
- GTP <=> 3',5'-Cyclic GMP. GTP <=> 3',5'-Cyclic GMP + Diphosphate (R00434, EC 4.6.1.1). Catalysed by adenylate cyclase: HU825_11735; adenylate cyclase, class 1: HU825_07160.
- Guanine <=> GMP. GMP + Diphosphate <=> Guanine + 5-Phospho-alpha-D-ribose 1-diphosphate (R01229, EC 2.4.2.22, 2.4.2.8). Catalysed by hypoxanthine phosphoribosyltransferase: HU825_01065; xanthine phosphoribosyltransferase: HU825_07055.
- Xanthine <=> Xanthosine 5'-phosphate. Xanthosine 5'-phosphate + Diphosphate <=> Xanthine + 5-Phospho-alpha-D-ribose 1-diphosphate (R02142, EC 2.4.2.22, 2.4.2.8). Catalysed by hypoxanthine phosphoribosyltransferase: HU825_01065; xanthine phosphoribosyltransferase: HU825_07055.
- Xanthosine 5'-phosphate <=> Xanthosine. Xanthosine 5'-phosphate + H2O <=> Xanthosine + Orthophosphate (R02719, EC 3.1.3.5). Catalysed by 5'/3'-nucleotidase: surE.
- Xanthosine <=> Xanthine. Xanthosine + Orthophosphate <=> Xanthine + alpha-D-Ribose 1-phosphate (R02297, EC 2.4.2.1). Catalysed by purine/pyrimidine-nucleoside phosphorylase: HU825_13495.
- dGTP <=> dGMP. dGTP + H2O <=> dGMP + Diphosphate (R01855, EC 3.6.1.-). Catalysed by XTP/dITP diphosphohydrolase: rdgB (HU825_06510).
- dGTP <=> Deoxyguanosine. dGTP + H2O <=> Deoxyguanosine + Triphosphate (R01856, EC 3.1.5.1). Catalysed by dGTPase: dgt (HU825_12655), HU825_16025.
- Deoxyguanosine <=> dGMP. dGMP + H2O <=> Deoxyguanosine + Orthophosphate (R01968, EC 3.1.3.5). Catalysed by 5'/3'-nucleotidase: surE.
- GTP <=> dGTP. GTP + Formate <=> dGTP + CO2 + H2O (R11633, EC 1.1.98.6). Catalysed by ribonucleoside-triphosphate reductase (formate): HU825_08760.
- Dihydrofolate <=> Folate. Dihydrofolate + NAD+ <=> Folate + NADH + H+ (R02235, EC 1.5.1.3). Catalysed by dihydrofolate reductase: HU825_03835.
- Folate <=> Tetrahydrofolate. Tetrahydrofolate + 2 NAD+ <=> Folate + 2 NADH + 2 H+ (R00937, EC 1.5.1.3). Catalysed by dihydrofolate reductase: HU825_03835.
- Tetrahydrofolate <=> 10-Formyltetrahydrofolate. 10-Formyltetrahydrofolate + H2O <=> Formate + Tetrahydrofolate (R00944, EC 3.5.1.10). Catalysed by formyltetrahydrofolate deformylase: purU (HU825_09800).
- Folinic acid <=> 5,10-Methenyltetrahydrofolate. ATP + Folinic acid + H+ <=> ADP + Orthophosphate + 5,10-Methenyltetrahydrofolate (R02301, EC 6.3.3.2). Catalysed by 5-formyltetrahydrofolate cyclo-ligase: HU825_04090.
- Tetrahydrofolate <=> 10-Formyltetrahydrofolate. L-Methionyl-tRNA + 10-Formyltetrahydrofolate <=> Tetrahydrofolate + N-Formylmethionyl-tRNA (R03940, EC 2.1.2.9). Catalysed by methionyl-tRNA formyltransferase: fmt (HU825_05255).
- Tetrahydrofolate <=> 5,10-Methenyltetrahydrofolate. 5'-Phosphoribosylglycinamide + 5,10-Methenyltetrahydrofolate + H2O <=> 5'-Phosphoribosyl-N-formylglycinamide + Tetrahydrofolate (R04326, EC 2.1.2.2). Catalysed by phosphoribosylglycinamide formyltransferase 1: purN.
- Folate <=> Tetrahydrofolate. Tetrahydrofolate + 2 NADP+ <=> Folate + 2 NADPH + 2 H+ (R00940, EC 1.5.1.3). Catalysed by dihydrofolate reductase: HU825_03835.
- Dihydrofolate <=> Folate. Dihydrofolate + NADP+ <=> Folate + NADPH + H+ (R02236, EC 1.5.1.3). Catalysed by dihydrofolate reductase: HU825_03835.
- L-Methionine <=> Methanethiol. O-Acetyl-L-homoserine + Methanethiol <=> L-Methionine + Acetate (R00651, EC 2.5.1.49). Catalysed by O-acetylhomoserine (thiol)-lyase: HU825_07435.
- Thiosulfate <=> Sulfite. Thiosulfate + Cyanide ion <=> Sulfite + Thiocyanate (R01931, EC 2.8.1.1). Catalysed by thiosulfate/3-mercaptopyruvate sulfurtransferase: HU825_00185, HU825_02840; thiosulfate sulfurtransferase: glpE (HU825_07505); thiosulfate sulfurtransferase: HU825_16650.
- P1,P4-Bis(5'-adenosyl)tetraphosphate <=> ADP. P1,P4-Bis(5'-adenosyl)tetraphosphate + H2O <=> 2 ADP (R00125, EC 3.6.1.41). Catalysed by bis(5'-nucleosyl)-tetraphosphatase (symmetrical): HU825_07510.
- AMP <=> Adenine. AMP + H2O <=> Adenine + D-Ribose 5-phosphate (R00182, EC 3.2.2.4). Catalysed by AMP nucleosidase: amn (HU825_02605); pyrimidine/purine-5'-nucleotide nucleosidase: HU825_05395.
- Adenosine <=> Adenine. Adenosine + Orthophosphate <=> Adenine + alpha-D-Ribose 1-phosphate (R01561, EC 2.4.2.1). Catalysed by purine-nucleoside/S-methyl-5'-thioadenosine phosphorylase / adenosine deaminase: pgeF; purine/pyrimidine-nucleoside phosphorylase: HU825_13495.
- AMP <=> Adenine. AMP + Diphosphate <=> Adenine + 5-Phospho-alpha-D-ribose 1-diphosphate (R00190, EC 2.4.2.7). Catalysed by adenine phosphoribosyltransferase: HU825_15170.
- ATP <=> AMP. ATP + H2O <=> AMP + Diphosphate (R00087, EC 3.6.1.9). Catalysed by nucleoside triphosphate diphosphatase: mazG.
